# Nucleotide metabolism - Bacillus anthracis CDC 684
KEGG pathway bah01232
Organism: Bacillus anthracis CDC 684 (Prokaryotes > Bacteria > Bacilli > Bacillus)
Derived from the reference map by orthology, which does not show that the pathway is active here.
Class: Pathway map

## Deoxyribonucleotide biosynthesis, ADP/GDP/CDP/UDP => dATP/dGTP/dCTP/dUTP (module M00053, complete in this genome)
Step 1: ADP => dADP. dADP + Thioredoxin disulfide + H2O <=> Thioredoxin + ADP (R02017, EC 1.17.4.1). Catalysed by ribonucleoside-diphosphate reductase alpha chain: nrdE (BAMEG_3222), BAMEG_3224; ribonucleoside-diphosphate reductase beta chain: nrdF (BAMEG_3221).
Step 2: dADP <=> dATP. ATP + dADP <=> ADP + dATP (R01137, EC 2.7.4.6). Catalysed by nucleoside-diphosphate kinase: BAMEG_3057.
Step 3: New starting compound: GDP => dGDP. dGDP + Thioredoxin disulfide + H2O <=> GDP + Thioredoxin (R02019, EC 1.17.4.1). Catalysed by ribonucleoside-diphosphate reductase alpha chain: nrdE, BAMEG_3224; ribonucleoside-diphosphate reductase beta chain: nrdF.
Step 4: dGDP <=> dGTP. ATP + dGDP <=> ADP + dGTP (R01857, EC 2.7.4.6). Catalysed by nucleoside-diphosphate kinase: BAMEG_3057.
Step 5: New starting compound: CDP => dCDP. dCDP + Thioredoxin disulfide + H2O <=> Thioredoxin + CDP (R02024, EC 1.17.4.1). Catalysed by ribonucleoside-diphosphate reductase alpha chain: nrdE, BAMEG_3224; ribonucleoside-diphosphate reductase beta chain: nrdF.
Step 6: dCDP <=> dCTP. ATP + dCDP <=> ADP + dCTP (R02326, EC 2.7.4.6). Catalysed by nucleoside-diphosphate kinase: BAMEG_3057.
Step 7: New starting compound: UDP <=> dUDP. dUDP + Thioredoxin disulfide + H2O <=> Thioredoxin + UDP (R02018, EC 1.17.4.1). Catalysed by ribonucleoside-diphosphate reductase alpha chain: nrdE, BAMEG_3224; ribonucleoside-diphosphate reductase beta chain: nrdF.
Step 8: dUDP <=> dUTP. ATP + dUDP <=> ADP + dUTP (R02331, EC 2.7.4.6). Catalysed by nucleoside-diphosphate kinase: BAMEG_3057.

## Pyrimidine deoxyribonucleotide biosynthesis, UDP => dTTP (module M00938, complete in this genome)
Step 1: UDP <=> dUDP. Reaction R02018 (nrdE, BAMEG_3224, nrdF), as in step 7 of module M00053.
Step 2: dUDP <=> dUTP. Reaction R02331 (BAMEG_3057), as in step 8 of module M00053.
Step 3: dUTP => dUMP. dUTP + H2O <=> dUMP + Diphosphate (R02100, EC 3.6.1.23). Catalysed by dUTP diphosphatase: dut (BAMEG_0518).
Step 4: dUMP => dTMP. dUMP + 5,10-Methylenetetrahydrofolate <=> Dihydrofolate + dTMP (R02101, EC 2.1.1.45). Catalysed by thymidylate synthase: thyA (BAMEG_2358). Alternatively: 5,10-Methylenetetrahydrofolate + dUMP + NADPH + H+ <=> Tetrahydrofolate + dTMP + NADP+ (R06613, EC 2.1.1.148). Catalysed by thymidylate synthase (FAD): BAMEG_0822.
Step 5: dTMP => dTDP. ATP + dTMP <=> ADP + dTDP (R02094, EC 2.7.4.9). Catalysed by dTMP kinase: tmk (BAMEG_0039).
Step 6: dTDP <=> dTTP. ATP + dTDP <=> ADP + dTTP (R02093, EC 2.7.4.6). Catalysed by nucleoside-diphosphate kinase: BAMEG_3057.

## Guanine ribonucleotide biosynthesis, IMP => GDP,GTP (module M00050, complete in this genome)
Step 1: IMP => Xanthosine 5'-phosphate. IMP + NAD+ + H2O <=> Xanthosine 5'-phosphate + NADH + H+ (R01130, EC 1.1.1.205). Catalysed by IMP dehydrogenase: guaB (BAMEG_0014).
Step 2: Xanthosine 5'-phosphate => GMP. ATP + Xanthosine 5'-phosphate + Ammonia <=> AMP + Diphosphate + GMP (R01230, EC 6.3.5.2). Catalysed by GMP synthase (glutamine-hydrolysing): guaA (BAMEG_0314). Alternatively: ATP + Xanthosine 5'-phosphate + L-Glutamine + H2O <=> AMP + Diphosphate + GMP + L-Glutamate (R01231, EC 6.3.5.2). Catalysed by GMP synthase (glutamine-hydrolysing): guaA.
Step 3: GMP <=> GDP. ATP + GMP <=> ADP + GDP (R00332, EC 2.7.4.8). Catalysed by guanylate kinase: BAMEG_0622.
Step 4: GDP <=> GTP. ATP + GDP <=> ADP + GTP (R00330, EC 2.7.4.6). Catalysed by nucleoside-diphosphate kinase: BAMEG_3057.

## Pyrimidine ribonucleotide biosynthesis, UMP => UDP/UTP,CDP/CTP (module M00052, complete in this genome)
Step 1: UMP <=> UDP. ATP + UMP <=> ADP + UDP (R00158, EC 2.7.4.22). Catalysed by uridylate kinase: pyrH2 (BAMEG_0669), pyrH1 (BAMEG_2794).
Step 2: UDP <=> UTP. ATP + UDP <=> ADP + UTP (R00156, EC 2.7.4.6). Catalysed by nucleoside-diphosphate kinase: BAMEG_3057.
Step 3: UTP => CTP. ATP + UTP + Ammonia <=> ADP + Orthophosphate + CTP (R00571, EC 6.3.4.2). Catalysed by CTP synthase: pyrG (BAMEG_5627). Alternatively: ATP + UTP + L-Glutamine + H2O <=> ADP + Orthophosphate + CTP + L-Glutamate (R00573, EC 6.3.4.2). Catalysed by CTP synthase: pyrG.
Step 4: CTP <=> CDP. ATP + CDP <=> ADP + CTP (R00570, EC 2.7.4.6). Catalysed by nucleoside-diphosphate kinase: BAMEG_3057.

## Adenine ribonucleotide biosynthesis, IMP => ADP,ATP (module M00049, complete in this genome)
Step 1: IMP => N6-(1,2-Dicarboxyethyl)-AMP. GTP + IMP + L-Aspartate <=> GDP + Orthophosphate + N6-(1,2-Dicarboxyethyl)-AMP (R01135, EC 6.3.4.4). Catalysed by adenylosuccinate synthase: purA (BAMEG_5768).
Step 2: N6-(1,2-Dicarboxyethyl)-AMP => AMP. N6-(1,2-Dicarboxyethyl)-AMP <=> Fumarate + AMP (R01083, EC 4.3.2.2). Catalysed by adenylosuccinate lyase: purB (BAMEG_0348).
Step 3: AMP <=> ADP. ATP + AMP <=> 2 ADP (R00127, EC 2.7.4.3). Catalysed by adenylate kinase: adk (BAMEG_0147).
Step 4: ADP <=> ATP. ATP + NDP <=> ADP + Nucleoside triphosphate (R00331, EC 2.7.4.6). Catalysed by nucleoside-diphosphate kinase: BAMEG_3057.

## Adenine ribonucleotide degradation, AMP => Urate (module M00958, partly present)
Step 1: AMP => IMP. Reaction R00181. No gene is listed for this step.
Step 2: IMP => Inosine. IMP + H2O <=> Inosine + Orthophosphate (R01126, EC 3.1.3.5). Catalysed by 5'-nucleotidase: BAMEG_4361; 5'-nucleotidase / UDP-sugar diphosphatase: BAMEG_1448.
Step 3: From the substrate of step 1: AMP => Adenosine. AMP + H2O <=> Adenosine + Orthophosphate (R00183, EC 3.1.3.5). Catalysed by 5'-nucleotidase: BAMEG_4361; 5'-nucleotidase / UDP-sugar diphosphatase: BAMEG_1448.
Step 4: Adenosine => Inosine. Adenosine + H2O <=> Inosine + Ammonia (R01560, EC 3.5.4.4). Catalysed by purine-nucleoside/S-methyl-5'-thioadenosine phosphorylase / adenosine deaminase: BAMEG_0587.
Step 5: Inosine <=> Hypoxanthine. Inosine + Orthophosphate <=> Hypoxanthine + alpha-D-Ribose 1-phosphate (R01863, EC 2.4.2.1). Catalysed by purine-nucleoside phosphorylase: BAMEG_4347; purine-nucleoside phosphorylase: deoD (BAMEG_3111); purine-nucleoside/S-methyl-5'-thioadenosine phosphorylase / adenosine deaminase: BAMEG_0587.
Step 6: Hypoxanthine => Xanthine. Reaction R01768 or R01769. No gene is listed for this step.
Step 7: Xanthine => Urate. Reaction R02103 or R02107. No gene is listed for this step.

## Guanine ribonucleotide degradation, GMP => Urate (module M00959, partly present)
Step 1: GMP => Guanosine. GMP + H2O <=> Guanosine + Orthophosphate (R01227, EC 3.1.3.5). Catalysed by 5'-nucleotidase: BAMEG_4361; 5'-nucleotidase / UDP-sugar diphosphatase: BAMEG_1448.
Step 2: Guanosine <=> Guanine. Guanosine + Orthophosphate <=> Guanine + alpha-D-Ribose 1-phosphate (R02147, EC 2.4.2.1). Catalysed by purine-nucleoside phosphorylase: BAMEG_4347; purine-nucleoside phosphorylase: deoD; purine-nucleoside/S-methyl-5'-thioadenosine phosphorylase / adenosine deaminase: BAMEG_0587.
Step 3: Guanine => Xanthine. Reaction R01676. No gene is listed for this step.
Step 4: Xanthine => Urate. Reaction R02103 or R02107. No gene is listed for this step.

## Further reactions
* Adenine <=> AMP. AMP + Diphosphate <=> Adenine + 5-Phospho-alpha-D-ribose 1-diphosphate (R00190, EC 2.4.2.7). Catalysed by adenine phosphoribosyltransferase: apt (BAMEG_4672), BAMEG_A0139.
* Adenine => Hypoxanthine. Adenine + H2O <=> Hypoxanthine + Ammonia (R01244, EC 3.5.4.2). Catalysed by adenine deaminase: BAMEG_1576.
* Hypoxanthine => IMP. IMP + Diphosphate <=> Hypoxanthine + 5-Phospho-alpha-D-ribose 1-diphosphate (R01132, EC 2.4.2.8). Catalysed by hypoxanthine phosphoribosyltransferase: hpt (BAMEG_0076), hpt2 (BAMEG_5108).
* GMP => IMP. IMP + Ammonia + NADP+ <=> GMP + NADPH + H+ (R01134, EC 1.7.1.7). Catalysed by GMP reductase: guaC (BAMEG_5753).
* Deoxyguanosine => dGMP. ATP + Deoxyguanosine <=> ADP + dGMP (R01967, EC 2.7.1.113). Catalysed by deoxyguanosine kinase: BAMEG_0022.
* dGMP => Deoxyguanosine. dGMP + H2O <=> Deoxyguanosine + Orthophosphate (R01968, EC 3.1.3.5). Catalysed by 5'-nucleotidase: BAMEG_4361; 5'-nucleotidase / UDP-sugar diphosphatase: BAMEG_1448.
* Deoxyguanosine <=> Guanine. Deoxyguanosine + Orthophosphate <=> Guanine + 2-Deoxy-D-ribose 1-phosphate (R01969, EC 2.4.2.1). Catalysed by purine-nucleoside phosphorylase: BAMEG_4347; purine-nucleoside phosphorylase: deoD.
* Guanine => GMP. GMP + Diphosphate <=> Guanine + 5-Phospho-alpha-D-ribose 1-diphosphate (R01229, EC 2.4.2.22, 2.4.2.8). Catalysed by hypoxanthine phosphoribosyltransferase: hpt, hpt2; xanthine phosphoribosyltransferase: xpt (BAMEG_3002).
* dGMP <=> dGDP. ATP + dGMP <=> ADP + dGDP (R02090, EC 2.7.4.8). Catalysed by guanylate kinase: BAMEG_0622.
* Uracil => UMP. UMP + Diphosphate <=> Uracil + 5-Phospho-alpha-D-ribose 1-diphosphate (R00966, EC 2.4.2.9). Catalysed by uracil phosphoribosyltransferase: upp (BAMEG_5604); pyrimidine operon attenuation protein / uracil phosphoribosyltransferase: pyrR (BAMEG_0599).
* UMP => Uridine. UMP + H2O <=> Uridine + Orthophosphate (R00963, EC 3.1.3.5). Catalysed by 5'-nucleotidase: BAMEG_4361; 5'-nucleotidase / UDP-sugar diphosphatase: BAMEG_1448.
* Uridine => UMP. ATP + Uridine <=> ADP + UMP (R00964, EC 2.7.1.48). Catalysed by uridine kinase: BAMEG_1537, BAMEG_1596, udk (BAMEG_4645).
* Uridine => UMP. GTP + Uridine <=> GDP + UMP (R00968, EC 2.7.1.48). Catalysed by uridine kinase: BAMEG_1537, BAMEG_1596, udk.
* Uridine <=> Uracil. Uridine + Orthophosphate <=> Uracil + alpha-D-Ribose 1-phosphate (R01876, EC 2.4.2.2). Catalysed by pyrimidine-nucleoside phosphorylase: pyn1 (BAMEG_2698), pyn2 (BAMEG_4346).
* CMP => Cytidine. CMP + H2O <=> Cytidine + Orthophosphate (R00511, EC 3.1.3.5). Catalysed by 5'-nucleotidase: BAMEG_4361; 5'-nucleotidase / UDP-sugar diphosphatase: BAMEG_1448.
* Cytidine => CMP. ATP + Cytidine <=> ADP + CMP (R00513, EC 2.7.1.48). Catalysed by uridine kinase: BAMEG_1537, BAMEG_1596, udk.
* CMP <=> CDP. ATP + CMP <=> ADP + CDP (R00512, EC 2.7.4.25). Catalysed by CMP/dCMP kinase: cmk (BAMEG_3075).
* Cytidine => CMP. GTP + Cytidine <=> GDP + CMP (R00517, EC 2.7.1.48). Catalysed by uridine kinase: BAMEG_1537, BAMEG_1596, udk.
* Cytidine => Uridine. Cytidine + H2O <=> Uridine + Ammonia (R01878, EC 3.5.4.5). Catalysed by cytidine deaminase: BAMEG_0938, BAMEG_1743, cdd1 (BAMEG_2697), cdd2 (BAMEG_4563).
* Cytidine <=> Cytosine. Cytidine + Orthophosphate <=> Cytosine + alpha-D-Ribose 1-phosphate (R02296, EC 2.4.2.2). Catalysed by pyrimidine-nucleoside phosphorylase: pyn1, pyn2.
* dCMP => dUMP. dCMP + H2O <=> dUMP + Ammonia (R01663, EC 3.5.4.12). Catalysed by dCMP deaminase: comEB (BAMEG_4589).
* dUMP => dUDP. ATP + dUMP <=> ADP + dUDP (R02098, EC 2.7.4.9). Catalysed by dTMP kinase: tmk.
* dUMP => Deoxyuridine. dUMP + H2O <=> Deoxyuridine + Orthophosphate (R02102, EC 3.1.3.5). Catalysed by 5'-nucleotidase: BAMEG_4361; 5'-nucleotidase / UDP-sugar diphosphatase: BAMEG_1448.
* Deoxyuridine => dUMP. ATP + Deoxyuridine <=> ADP + dUMP (R02099, EC 2.7.1.21). Catalysed by thymidine kinase: tdk (BAMEG_5619).
* dCMP => Deoxycytidine. dCMP + H2O <=> Deoxycytidine + Orthophosphate (R01664, EC 3.1.3.5). Catalysed by 5'-nucleotidase: BAMEG_4361; 5'-nucleotidase / UDP-sugar diphosphatase: BAMEG_1448.
* Deoxycytidine => dCMP. ATP + Deoxycytidine <=> ADP + dCMP (R01666, EC 2.7.1.74). Catalysed by deoxyadenosine/deoxycytidine kinase: BAMEG_0021.
* dCMP <=> dCDP. ATP + dCMP <=> ADP + dCDP (R01665, EC 2.7.4.25). Catalysed by CMP/dCMP kinase: cmk.
* Deoxycytidine => Deoxyuridine. Deoxycytidine + H2O <=> Deoxyuridine + Ammonia (R02485, EC 3.5.4.5). Catalysed by cytidine deaminase: BAMEG_0938, BAMEG_1743, cdd1, cdd2.
* dTMP => Thymidine. dTMP + H2O <=> Thymidine + Orthophosphate (R01569, EC 3.1.3.5). Catalysed by 5'-nucleotidase: BAMEG_4361; 5'-nucleotidase / UDP-sugar diphosphatase: BAMEG_1448.
* Thymidine => dTMP. ATP + Thymidine <=> ADP + dTMP (R01567, EC 2.7.1.21). Catalysed by thymidine kinase: tdk.
* Thymidine <=> Thymine. Thymidine + Orthophosphate <=> Thymine + 2-Deoxy-D-ribose 1-phosphate (R01570, EC 2.4.2.2). Catalysed by pyrimidine-nucleoside phosphorylase: pyn1, pyn2.
* dTTP => dTMP. dTTP + H2O <=> dTMP + Diphosphate (R11323, EC 3.6.1.-). Catalysed by nucleoside triphosphate pyrophosphatase: maf (BAMEG_4722).
* Inosine => Hypoxanthine. Inosine + H2O <=> Hypoxanthine + D-Ribose (R01770, EC 3.2.2.1). Catalysed by purine nucleosidase: BAMEG_1024, BAMEG_1711, BAMEG_5393.
* Adenosine => Adenine. Adenosine + H2O <=> Adenine + D-Ribose (R01245, EC 3.2.2.1). Catalysed by purine nucleosidase: BAMEG_1024, BAMEG_1711, BAMEG_5393.
* Adenosine <=> Adenine. Adenosine + Orthophosphate <=> Adenine + alpha-D-Ribose 1-phosphate (R01561, EC 2.4.2.1). Catalysed by purine-nucleoside phosphorylase: BAMEG_4347; purine-nucleoside phosphorylase: deoD; purine-nucleoside/S-methyl-5'-thioadenosine phosphorylase / adenosine deaminase: BAMEG_0587.
* Xanthine => Xanthosine 5'-phosphate. Xanthosine 5'-phosphate + Diphosphate <=> Xanthine + 5-Phospho-alpha-D-ribose 1-diphosphate (R02142, EC 2.4.2.22, 2.4.2.8). Catalysed by hypoxanthine phosphoribosyltransferase: hpt, hpt2; xanthine phosphoribosyltransferase: xpt.
* Xanthosine 5'-phosphate => Xanthosine. Xanthosine 5'-phosphate + H2O <=> Xanthosine + Orthophosphate (R02719, EC 3.1.3.5). Catalysed by 5'-nucleotidase: BAMEG_4361; 5'-nucleotidase / UDP-sugar diphosphatase: BAMEG_1448.
* Xanthosine => Xanthine. Xanthosine + H2O <=> Xanthine + D-Ribose (R02143, EC 3.2.2.1). Catalysed by purine nucleosidase: BAMEG_1024, BAMEG_1711, BAMEG_5393.
* Xanthosine <=> Xanthine. Xanthosine + Orthophosphate <=> Xanthine + alpha-D-Ribose 1-phosphate (R02297, EC 2.4.2.1). Catalysed by purine-nucleoside phosphorylase: BAMEG_4347; purine-nucleoside phosphorylase: deoD.
* ATP => dATP. ATP + Formate <=> dATP + CO2 + H2O (R11634, EC 1.1.98.6). Catalysed by ribonucleoside-triphosphate reductase (formate): BAMEG_0970.
* GTP => dGTP. GTP + Formate <=> dGTP + CO2 + H2O (R11633, EC 1.1.98.6). Catalysed by ribonucleoside-triphosphate reductase (formate): BAMEG_0970.
* UTP => UMP. UTP + H2O <=> UMP + Diphosphate (R00662, EC 3.6.1.-). Catalysed by nucleoside triphosphate pyrophosphatase: maf.
* UTP => dUTP. UTP + Formate <=> dUTP + CO2 + H2O (R11635, EC 1.1.98.6). Catalysed by ribonucleoside-triphosphate reductase (formate): BAMEG_0970.
* CTP => CMP. CTP + H2O <=> CMP + Diphosphate (R00515, EC 3.6.1.-). Catalysed by nucleoside triphosphate pyrophosphatase: maf.
* CTP => dCTP. CTP + Formate <=> dCTP + CO2 + H2O (R11636, EC 1.1.98.6). Catalysed by ribonucleoside-triphosphate reductase (formate): BAMEG_0970.
* Guanosine => Guanine. Guanosine + H2O <=> Guanine + D-Ribose (R01677, EC 3.2.2.1). Catalysed by purine nucleosidase: BAMEG_1024, BAMEG_1711, BAMEG_5393.
* XTP => Xanthosine 5'-phosphate. XTP + H2O <=> Xanthosine 5'-phosphate + Diphosphate (R02720, EC 3.6.1.66). Catalysed by XTP/dITP diphosphohydrolase: BAMEG_4750.
* dIDP <=> dITP. ATP + dIDP <=> ADP + dITP (R03530, EC 2.7.4.6). Catalysed by nucleoside-diphosphate kinase: BAMEG_3057.
* dITP => 2'-Deoxyinosine 5'-phosphate. dITP + H2O <=> 2'-Deoxyinosine 5'-phosphate + Diphosphate (R03531, EC 3.6.1.66). Catalysed by XTP/dITP diphosphohydrolase: BAMEG_4750.
* 2'-Deoxyinosine 5'-phosphate => Deoxyinosine. 2'-Deoxyinosine 5'-phosphate + H2O <=> Deoxyinosine + Orthophosphate (R12958, EC 3.1.3.5). Catalysed by 5'-nucleotidase: BAMEG_4361; 5'-nucleotidase / UDP-sugar diphosphatase: BAMEG_1448.
* Deoxyinosine <=> Hypoxanthine. Deoxyinosine + Orthophosphate <=> Hypoxanthine + 2-Deoxy-D-ribose 1-phosphate (R02748, EC 2.4.2.1). Catalysed by purine-nucleoside phosphorylase: BAMEG_4347; purine-nucleoside phosphorylase: deoD.
* XTP => XDP. XTP + H2O <=> XDP + Orthophosphate (R12589, EC 3.6.1.73). Catalysed by inosine/xanthosine triphosphatase: BAMEG_4976.
* ITP => IDP. ITP + H2O <=> IDP + Orthophosphate (R00719, EC 3.6.1.73). Catalysed by inosine/xanthosine triphosphatase: BAMEG_4976.
* IDP <=> ITP. ATP + IDP <=> ADP + ITP (R00722, EC 2.7.4.6). Catalysed by nucleoside-diphosphate kinase: BAMEG_3057.
* dAMP <=> dADP. ATP + dAMP <=> ADP + dADP (R01547, EC 2.7.4.3). Catalysed by adenylate kinase: adk.
* dAMP => Deoxyadenosine. dAMP + H2O <=> Deoxyadenosine + Orthophosphate (R02088, EC 3.1.3.5). Catalysed by 5'-nucleotidase: BAMEG_4361; 5'-nucleotidase / UDP-sugar diphosphatase: BAMEG_1448.
* Deoxyadenosine => dAMP. ATP + Deoxyadenosine <=> ADP + dAMP (R02089, EC 2.7.1.76). Catalysed by deoxyadenosine/deoxycytidine kinase: BAMEG_0021.
* Deoxyadenosine <=> Adenine. Deoxyadenosine + Orthophosphate <=> Adenine + 2-Deoxy-D-ribose 1-phosphate (R02557, EC 2.4.2.1). Catalysed by purine-nucleoside phosphorylase: BAMEG_4347; purine-nucleoside phosphorylase: deoD.

## Modules complete in this genome
* Adenine ribonucleotide biosynthesis, IMP => ADP,ATP (M00049)
* Guanine ribonucleotide biosynthesis, IMP => GDP,GTP (M00050)
* Pyrimidine ribonucleotide biosynthesis, UMP => UDP/UTP,CDP/CTP (M00052)
* Deoxyribonucleotide biosynthesis, ADP/GDP/CDP/UDP => dATP/dGTP/dCTP/dUTP (M00053)
* Pyrimidine deoxyribonucleotide biosynthesis, UDP => dTTP (M00938)
